One subsystem of Model Exported from COBRA Toolbox (emilpaulitz/PCM), a genome-scale metabolic model of Arabidopsis thaliana: 3 reactions and 4 genes.

- alpha-Ketoglutarate, 2-Oxoglutarate + H+, proton + L-Isoleucine ⇌ Glutamate + (S)-3-Methyl-2-oxopentanoic acid in the chloroplast. L-Isoleucine:2-oxoglutarate aminotransferase (EC 2.6.1.42), encoded by LOC117837337.
- (R)-2,3-Dihydroxy-3-methylpentanoate → H2O, water + (S)-3-Methyl-2-oxopentanoic acid in the chloroplast. (R)-2,3-Dihydroxy-3-methylpentanoate hydro-lyase (EC 4.2.1.9), encoded by LOC117860550 or lcl_NC_048268.1_prot_XP_034599757.1_2762.
- Pyruvate + 2 H+, proton + 2-Oxobutanoate → CO2, carbon dioxide + (S)-2-Aceto-2-hydroxybutanoate in the chloroplast. pyruvate:2-oxobutanoate acetaldehydetransferase (decarboxylating) (EC 2.2.1.6), encoded by LOC117852066.

Subsystem: MetaCyc:L-isoleucine biosynthesis I (from threonine)